Benzoate degradation in Sanguibacteroides justesenii == Gabonibacter massiliensis (metagenomic species pangenome msp_0950c)
Subsystem of Gut microbiome atlas model msp_0950c, a genome-scale metabolic model of Sanguibacteroides justesenii == Gabonibacter massiliensis (metagenomic species pangenome msp_0950c). It holds 3 reactions.
The model file names no subsystems; reactions are grouped by the subsystem or pathway that their identifiers have in BiGG, VMH, KEGG or MetaCyc, so a group may be only a fragment of its pathway.

- NADPH + O2 + 2 H+ + 4-Hydroxybenzoate → H2O + NADP + CO2 + Quinol in the cytosol. 4-hydroxybenzoate,NADPH:oxygen oxidoreductase (1-hydroxylating, (EC 1.14.13.64), no gene assigned.
- NADPH + H+ + Acetoacetyl-CoA → NADP + (S)-3-Hydroxybutyryl-CoA in the cytosol. (S)-3-Hydroxybutanoyl-CoA:NADP+ oxidoreductase (EC 1.1.1.157), no gene assigned.
- H+ + 4-Carboxymuconolactone ⇌ CO2 + 3-oxoadipate-enol-lactone in the cytosol. 4-Carboxymuconolactone carboxy-lyase (EC 4.1.1.44), no gene assigned.